700447 (SBRG/Pseudomonas_putida_GEMs): Nitrogen metabolism
Organism: an organism or community that the file does not name
13 reactions and 13 genes.
The model file names no subsystems; reactions are grouped by the subsystem or pathway that their identifiers have in BiGG, VMH, KEGG or MetaCyc, so a group may be only a fragment of its pathway.

1. agmatine deaminase, EC 3.5.3.12
   Agmatine + H2O -> N-Carbamoylputrescine + H+ + Ammonium  (cytosol)
   Genes: PP_0266 or 31800_02347

2. N carbamoylputrescine amidohydrolase, EC 3.5.1.53
   N-Carbamoylputrescine + 2 H2O + 2 H+ -> Bicarbonate + Ammonium + Putrescine  (cytosol)
   Genes: PP_5340

3. Cyanate lyase
   Cyanate + H+ + Bicarbonate -> Carbamate + CO2  (cytosol)
   Genes: 12633_01687

4. allantoinase, EC 3.5.2.5
   Allantoin + H2O -> Allantoate + H+  (cytosol)
   Genes: PP_4286

5. carboxylic acid dissociation, EC 4.2.1.1
   CO2 + H2O <-> Carbonic acid  (cytosol)
   Genes: PP_0100

6. nitric oxide dioxygenase, EC 1.14.12.17
   NADH + 2 Nitric oxide + 2 O2 -> H+ + NAD+ + 2 Nitrate  (cytosol)
   Genes: PP_0808

7. nitrate reductase NADH, EC 1.7.1.1
   H+ + NADH + Nitrate -> H2O + NAD+ + Nitrite  (cytosol)
   Genes: PP_1703

8. nitric oxide dioxygenase, EC 1.14.12.17
   NADPH + 2 Nitric oxide + 2 O2 -> H+ + NADP+ + 2 Nitrate  (cytosol)
   Genes: PP_0808

9. Ureidoglycolate hydrolase, EC 3.5.3.19
   H2O + 2 H+ + (-)-Ureidoglycolate -> CO2 + Glyoxylate + 2 Ammonium  (cytosol)
   Genes: PP_4288

10. Tyramine:oxygen oxidoreductase(deaminating)(flavin-containing) (periplasm), EC 1.4.3.21, 1.4.3.22, 1.4.3.4
   H2O + O2 + Tyramine -> 4-Hydroxyphenylacetaldehyde + Hydrogen peroxide + Ammonium  (compartment p)
   Genes: tynA [b1386]

11. Formamidase, EC 3.5.1.49
   Formamide + H2O -> Formate + H+ + Ammonium  (cytosol)
   Genes: 31800_02109

12. Glutamate synthase (NADPH), EC 1.4.1.13
   2-Oxoglutarate + L-Glutamine + H+ + NADPH -> 2 L-Glutamate + NADP+  (chloroplast)
   Genes: 12633_04367

13. Carbamate kinase, EC 2.7.2.2
   ATP + CO2 + Ammonium <-> ADP + Carbamoyl phosphate + 2 H+  (cytosol)
   Genes: arcC [PP_0999]

Genes: PP_0266, 31800_02347, PP_4286, PP_5340, PP_0100, PP_0808, PP_1703, PP_4288, tynA, 31800_02109, 12633_01687, 12633_04367, arcC